One subsystem of 28118.6 (emmamglass/PATHGENN), a genome-scale metabolic model of Odoribacter splanchnicus: 42 reactions and 20 genes.
The model file names no subsystems; reactions are grouped by the subsystem or pathway that their identifiers have in BiGG, VMH, KEGG or MetaCyc, so a group may be only a fragment of its pathway.
Identifiers like bli:BL01325 are KEGG genes, often of other species, which seem to stand in for this genome's matching genes.

reaction | equation | compartment | EC | gene rule | PMID
Acyl-Coenzyme A Ligase | CoA + Palmitate + ATP => Palmitoyl-CoA + PPi + AMP + H+ | cytosol | 6.2.1.3 | bli:BL01325 or osp:Odosp_0974 or osp:Odosp_2911 or osp:Odosp_1309 or osp:Odosp_0991 or chk:D4L85_14395 or osp:Odosp_1308 | -
C-acyltransferase(decarboxylating, oxoacyl- and enoyl-reducing) | Myristoyl-ACP + NAD <=> (2E)-Tetradecenoyl-[acp] + NADH + 2 H+ | cytosol | 1.3.1.9, 2.3.1.86 | osp:Odosp_1742 or stk:STP_0206 or osp:Odosp_0765 | -
Fatty-Acid Synthase | HMA <=> H2O + (2E)-Tetradecenoyl-[acp] | cytosol | 2.3.1.85, 2.3.1.86, 4.2.1.59 | osp:Odosp_1902 | -
C-acyltransferase(decarboxylating, oxoacyl- and enoyl-reducing and | NADP + Myristoyl-ACP <=> NADPH + 2 H+ + (2E)-Tetradecenoyl-[acp] | cytosol | 1.3.1.10, 2.3.1.85 | osp:Odosp_0765 | -
(3R)-3-Hydroxypalmitoyl-[acyl-carrier-protein]:NADP+ oxidoreductase | R-3-hydroxypalmitoyl-acyl-carrierprotein- + NADP + 2 H+ <=> 3-oxohexadecanoyl-acp + NADPH | cytosol | 1.1.1.100, 2.3.1.85, 2.3.1.86 | pchi:PC41400_06635 or osp:Odosp_0973 or osp:Odosp_0672 or dwd:DSCW_59070 | -
3-oxoacyl-[acyl-carrier-protein] synthase | Myristoyl-ACP + Malonyl-acyl-carrierprotein- <=> CO2 + 3-oxohexadecanoyl-acp + ACP | cytosol | 2.3.1.179, 2.3.1.180, 2.3.1.41 | osp:Odosp_2974 | -
FabD | Malonyl-CoA + H+ + ACP <=> Malonyl-acyl-carrierprotein- + CoA | cytosol | 2.3.1.39, 2.3.1.85, 2.3.1.86 | osp:Odosp_3508 or osp:Odosp_2999 | -
3-oxo-hexanoyl-[acyl-carrier protein] synthase | Butyryl-ACP + Malonyl-acyl-carrierprotein- <=> CO2 + 3-Oxohexanoyl-[acp] + ACP | cytosol | 2.3.1.179, 2.3.1.180, 2.3.1.41 | osp:Odosp_2974 | -
3-Hydroxyhexanoyl-[Acyl-Carrier Protein] Reductase | D-3-Hydroxyhexanoyl-[acp] + NADP <=> 3-Oxohexanoyl-[acp] + NADPH | cytosol | 1.1.1.100, 2.3.1.85, 2.3.1.86 | pchi:PC41400_06635 or osp:Odosp_0973 or osp:Odosp_0672 or dwd:DSCW_59070 | -
Fatty-Acyl-Acp Hydrolase (N-C8:0) | H2O + Octanoyl-ACP <=> octanoate + H+ + ACP | cytosol | 3.1.2.-, 3.1.2.14 | osp:Odosp_3525 | -
Fatty-Acyl-Acp Hydrolase (N-C10:0) | H2O + Decanoyl-ACP <=> Decanoate + H+ + ACP | cytosol | 3.1.2.-, 3.1.2.14 | osp:Odosp_3525 | -
3.1.2.21-RXN | H2O + Dodecanoyl-ACP <=> ddca + H+ + ACP | cytosol | 3.1.2.14, 3.1.2.21 | osp:Odosp_3525 | -
3-oxo-decanoyl-[acyl-carrier protein] synthase | Octanoyl-ACP + Malonyl-acyl-carrierprotein- <=> CO2 + 3-oxodecanoyl-acp + ACP | cytosol | 2.3.1.179, 2.3.1.180, 2.3.1.41 | osp:Odosp_2974 | -
(3R)-3-Hydroxydecanoyl-[acyl-carrier-protein]:NADP+ oxidoreductase | (R)-3-Hydroxydecanoyl-[acyl-carrier protein] + NADP <=> 3-oxodecanoyl-acp + NADPH + H+ | cytosol | 1.1.1.100, 2.3.1.85, 2.3.1.86 | pchi:PC41400_06635 or osp:Odosp_0973 or osp:Odosp_0672 or dwd:DSCW_59070 | -
Beta-Ketoacyl-Acp Synthetase | Dodecanoyl-ACP + Malonyl-acyl-carrierprotein- <=> CO2 + 3-oxotetradecanoyl-acp + ACP | cytosol | 2.3.1.179, 2.3.1.180, 2.3.1.41 | osp:Odosp_2974 | -
3-Oxo-Meristoyl-[Acyl-Carrier Protein] Reductase | NADP + HMA <=> 3-oxotetradecanoyl-acp + NADPH | cytosol | 1.1.1.100, 2.3.1.85, 2.3.1.86 | pchi:PC41400_06635 or osp:Odosp_0973 or osp:Odosp_0672 or dwd:DSCW_59070 | -
3-oxo-octanoyl-[acyl-carrier protein] synthase | H+ + Hexanoyl-ACP + Malonyl-acyl-carrierprotein- <=> CO2 + 3-oxooctanoyl-acp + ACP | cytosol | 2.3.1.179, 2.3.1.180, 2.3.1.41 | osp:Odosp_2974 | -
(3R)-3-Hydroxyoctanoyl-[acyl-carrier-protein]:NADP+ oxidoreductase | (R)-3-Hydroxyoctanoyl-[acyl-carrier protein] + NADP <=> 3-oxooctanoyl-acp + NADPH + H+ | cytosol | 1.1.1.100, 2.3.1.85, 2.3.1.86 | pchi:PC41400_06635 or osp:Odosp_0973 or osp:Odosp_0672 or dwd:DSCW_59070 | -
Acetoacetyl-[Acyl-Carrier Protein] Synthase | Acetyl-ACP + Malonyl-acyl-carrierprotein- <=> CO2 + Acetoacetyl-ACP + ACP | cytosol | 2.3.1.179, 2.3.1.180, 2.3.1.41 | osp:Odosp_2974 | -
(3R)-3-Hydroxybutanoyl-[acyl-carrier protein]:NADP+ oxidoreductase | (R)-3-Hydroxybutanoyl-[acyl-carrier protein] + NADP <=> Acetoacetyl-ACP + NADPH | cytosol | 1.1.1.100, 2.3.1.85, 2.3.1.86 | pchi:PC41400_06635 or osp:Odosp_0973 or osp:Odosp_0672 or dwd:DSCW_59070 | -
3-oxo-dodecanoyl-[acyl-carrier protein] synthase | Decanoyl-ACP + Malonyl-acyl-carrierprotein- <=> CO2 + 3-oxododecanoyl-acp + ACP | cytosol | 2.3.1.179, 2.3.1.180, 2.3.1.41 | osp:Odosp_2974 | -
3-Oxo-Dodecanoyl-[Acyl-Carrier Protein] Reductase | D-3-Hydroxydodecanoyl-[acp] + NADP <=> 3-oxododecanoyl-acp + NADPH | cytosol | 1.1.1.100, 2.3.1.85, 2.3.1.86 | pchi:PC41400_06635 or osp:Odosp_0973 or osp:Odosp_0672 or dwd:DSCW_59070 | -
3-Oxoacyl-[Acyl-Carrier-Protein] Synthase Homolog | H+ + hexadecanoyl-acp + Malonyl-acyl-carrierprotein- <=> 3-Oxostearoyl-[acp] + CO2 + ACP | cytosol | 2.3.1.-, 2.3.1.179, 2.3.1.41 | osp:Odosp_2974 | -
Fatty-Acid Synthase | (R)-3-Hydroxyoctanoyl-[acyl-carrier protein] <=> H2O + (2E)-Octenoyl-[acp] | cytosol | 2.3.1.85, 2.3.1.86, 4.2.1.58 | osp:Odosp_1902 | -
Trans Oct-2-Enoyl-[Acp] Reductase | Octanoyl-ACP + NAD <=> (2E)-Octenoyl-[acp] + NADH + H+ | cytosol | 1.3.1.9, 2.3.1.86 | osp:Odosp_1742 or stk:STP_0206 or osp:Odosp_0765 | -
Enoyl-[Acyl-Carrier-Protein] Reductase (Nadph) (N-C8:0) | NADPH + H+ + (2E)-Octenoyl-[acp] <=> NADP + Octanoyl-ACP | cytosol | 1.3.1.10, 1.3.1.39, 2.3.1.85 | osp:Odosp_0765 | -
Fatty-Acid Synthase | D-3-Hydroxyhexanoyl-[acp] <=> H2O + (2E)-Hexenoyl-[acp] | cytosol | 2.3.1.85, 2.3.1.86, 4.2.1.58 | osp:Odosp_1902 | -
Trans Hex-2-Enoyl-[Acp]-Reductase | Hexanoyl-ACP + NAD <=> (2E)-Hexenoyl-[acp] + NADH + H+ | cytosol | 1.3.1.9, 2.3.1.86 | osp:Odosp_1742 or stk:STP_0206 or osp:Odosp_0765 | -
Enoyl-[Acyl-Carrier-Protein] Reductase (Nadph) (N-C6:0) | NADPH + H+ + (2E)-Hexenoyl-[acp] <=> NADP + Hexanoyl-ACP | cytosol | 1.3.1.10, 1.3.1.39, 2.3.1.85 | osp:Odosp_0765 | -
Fatty-Acid Synthase | (R)-3-Hydroxydecanoyl-[acyl-carrier protein] <=> H2O + H+ + (2E)-Decenoyl-[acp] | cytosol | 2.3.1.85, 2.3.1.86, 4.2.1.58 | osp:Odosp_1902 | -
2enoyl-acp reductase (c10:0) | Decanoyl-ACP + NAD <=> (2E)-Decenoyl-[acp] + NADH + 2 H+ | cytosol | 1.3.1.9, 2.3.1.86 | osp:Odosp_1742 or stk:STP_0206 or osp:Odosp_0765 | -
Enoyl-[Acyl-Carrier-Protein] Reductase (Nadph) (N-C10:0) | NADPH + 2 H+ + (2E)-Decenoyl-[acp] <=> NADP + Decanoyl-ACP | cytosol | 1.3.1.10, 2.3.1.85 | osp:Odosp_0765 | -
Crotonoyl-[Acyl-Carrier-Protein] Hydratase | (R)-3-Hydroxybutanoyl-[acyl-carrier protein] <=> H2O + But-2-enoyl-[acyl-carrier protein] | cytosol | 4.2.1.58 | osp:Odosp_1902 | -
2enoyl-acp reductase (c4:0) | Butyryl-ACP + NAD <=> But-2-enoyl-[acyl-carrier protein] + NADH + 2 H+ | cytosol | 1.3.1.9, 2.3.1.86 | osp:Odosp_1742 or stk:STP_0206 or osp:Odosp_0765 | -
Enoyl-[Acyl-Carrier-Protein] Reductase (Nadph) (N-C4:0) | NADPH + 2 H+ + But-2-enoyl-[acyl-carrier protein] <=> NADP + Butyryl-ACP | cytosol | 1.3.1.10 | osp:Odosp_0765 | -
Fatty-Acid Synthase | D-3-Hydroxydodecanoyl-[acp] <=> H2O + (2E)-Dodecenoyl-[acp] | cytosol | 2.3.1.85, 2.3.1.86, 4.2.1.58 | osp:Odosp_1902 | -
Trans Dodec-2-Enoyl-[Acp] Reductase | Dodecanoyl-ACP + NAD <=> (2E)-Dodecenoyl-[acp] + NADH + 2 H+ | cytosol | 1.3.1.9, 2.3.1.86 | osp:Odosp_1742 or stk:STP_0206 or osp:Odosp_0765 | -
Enoyl-[Acyl-Carrier-Protein] Reductase (Nadph) (N-C12:0) | NADPH + 2 H+ + (2E)-Dodecenoyl-[acp] <=> NADP + Dodecanoyl-ACP | cytosol | 1.3.1.10, 1.3.1.39, 2.3.1.85 | osp:Odosp_0765 | -
Fatty-Acid Synthase | 2 H+ + R-3-hydroxypalmitoyl-acyl-carrierprotein- <=> H2O + (2E)-Hexadecenoyl-[acp] | cytosol | 2.3.1.85, 2.3.1.86, 4.2.1.61 | osp:Odosp_1902 | -
2enoyl-acp reductase (c16:0) | hexadecanoyl-acp + NAD <=> (2E)-Hexadecenoyl-[acp] + NADH + H+ | cytosol | 1.3.1.9, 2.3.1.86 | osp:Odosp_1742 or stk:STP_0206 or osp:Odosp_0765 | -
Hexadecanoyl-[Acyl-Carrier Protein:Malonyl-Coa | NADPH + H+ + (2E)-Hexadecenoyl-[acp] <=> NADP + hexadecanoyl-acp | cytosol | 1.3.1.10, 2.3.1.85 | osp:Odosp_0765 | -
ACCOACr | ATP + Acetyl-CoA + H2CO3 => ADP + Phosphate + H+ + Malonyl-CoA | cytosol | 6.4.1.2 | osp:Odosp_2064 | -

Genes: bli:BL01325, osp:Odosp_0974, osp:Odosp_2911, osp:Odosp_1309, osp:Odosp_0991, chk:D4L85_14395, osp:Odosp_1308, osp:Odosp_1742, stk:STP_0206, osp:Odosp_0765, pchi:PC41400_06635, osp:Odosp_0973, osp:Odosp_0672, dwd:DSCW_59070, osp:Odosp_1902, osp:Odosp_3508, osp:Odosp_2999, osp:Odosp_3525, osp:Odosp_2974, osp:Odosp_2064

Subsystem: Fatty acid biosynthesis